A KEGG organism pathway
Organism: Haemophilus influenzae 723 (Prokaryotes > Bacteria > other Gammaproteobacteria > Haemophilus)
Projected from a reference pathway through KEGG orthologs, so not all of it need apply to this organism.

Reactions
* Uroporphyrinogen III => Precorrin 2. 2 S-Adenosyl-L-methionine + Uroporphyrinogen III <=> 2 S-Adenosyl-L-homocysteine + Precorrin 2 (R03194, EC 2.1.1.107). Catalysed by uroporphyrin-III C-methyltransferase: NTHI723_00967.
* L-Glutamate => L-Glutamyl-tRNA(Glu). tRNA(Glu) + L-Glutamate + ATP <=> L-Glutamyl-tRNA(Glu) + Diphosphate + AMP (R05578, EC 6.1.1.17). Catalysed by glutamyl-tRNA synthetase: gltX (NTHI723_01422).
* Protoporphyrin => Heme. Protoporphyrin + Fe2+ <=> Heme + 2 H+ (R00310, EC 4.98.1.1). Catalysed by protoporphyrin/coproporphyrin ferrochelatase: hemH (NTHI723_00484).
* Coproporphyrin III => Fe-coproporphyrin III. Fe-coproporphyrin III + 2 H+ <=> Coproporphyrin III + Fe2+ (R11329, EC 4.99.1.9). Catalysed by protoporphyrin/coproporphyrin ferrochelatase: hemH.
* Heme => Biliverdin-IX-delta + Fe2+. Heme + 3 Reduced acceptor + 3 Oxygen <=> Biliverdin-IX-delta + CO + Fe2+ + 3 Acceptor + 3 H2O (R11816, EC 1.14.99.58). Catalysed by heme oxygenase (biliverdin-IX-beta and delta-forming): NTHI723_00755.
* Heme => Biliverdin-IX-beta + Fe2+. Heme + 3 Reduced acceptor + 3 Oxygen <=> Biliverdin-IX-beta + CO + Fe2+ + 3 Acceptor + 3 H2O (R11817, EC 1.14.99.58). Catalysed by heme oxygenase (biliverdin-IX-beta and delta-forming): NTHI723_00755.

Name of this pathway: Porphyrin metabolism - Haemophilus influenzae 723
KEGG pathway hix00860
Class: Metabolism > Metabolism of cofactors and vitamins
